# De Novo Triacylglycerol Biosynthesis TG(18:1(11Z)/20:2(11Z,14Z)/20:3(5Z,8Z,11Z)) (SMP0075007, PW076023)

Organism: Bos taurus
Category: Metabolic

## Summary
A triglyceride (TG, triacylglycerol, TAG, or triacylglyceride) is an ester derived from glycerol and three fatty acids. Triglycerides are the main constituents of body fat in humans and other animals, as well as vegetable fat. They are also present in the blood to enable the bidirectional transference of adipose fat and blood glucose from the liver, and are a major component of human skin oils (Wikipedia). De novo biosynthesis of triglycerides is also known as the phosphatidic acid pathway, and it is mainly associated with the liver and adipose tissue. All membrane-localized enzymes are coloured dark green in the image. First, dihydroxyacetone phosphate (or glycerone phosphate) from glycolysis is used by the cytosolic enzyme glycerol-3-phosphate dehydrogenase [NAD(+)] to synthesize sn-glycerol 3-phosphate. Second, the mitochondrial outer membrane enzyme glycerol-3-phosphate acyltransferase esterifies an acyl-group to the sn-1 position of sn-glycerol 3-phosphate to form 1-acyl-sn-glycerol 3-phosphate (lysophosphatidic acid or LPA). The next three steps are localized to the endoplasmic reticulum membrane. The enzyme 1-acyl-sn-glycerol-3-phosphate acyltransferase converts LPA into phosphatidic acid (1,2-diacyl-sn-glycerol 3-phosphate) by esterifying an acyl-group to the sn-2 position of the glycerol backbone. Next, magnesium-dependent phosphatidate phosphatase catalyzes the conversion of phosphatidic acid into diacylglycerol. Last, the enzyme diacylglycerol O-acyltransferase synthesizes triacylglycerol from diacylglycerol and a fatty acyl-CoA.

## Proteins
Glycerol-3-phosphate dehydrogenase [NAD(+)], cytoplasmic (GPD1, Q5EA88); Dihydroxyacetone phosphate acyltransferase (GNPAT, A4IF87); Lipin 1 (LPIN1, E1BPE8); Diacylglycerol O-acyltransferase 1 (DGAT1, Q8MK44); 1-acyl-sn-glycerol-3-phosphate acyltransferase alpha (AGPAT1, Q95JH2)

## Metabolites
Coenzyme A; DG(18:1(11Z)/20:2(11Z,14Z)/0:0); Dihydroxyacetone phosphate; Eicosadienoyl-CoA; Glycerol 3-phosphate; Hydrogen Ion; LPA(18:1(11Z)/0:0); Meadoyl-CoA; NAD; NADH; PA(18:1(11Z)/20:2(11Z,14Z)); Phosphate; TG(18:1(11Z)/20:2(11Z,14Z)/20:3(5Z,8Z,11Z)); Water; cis-Vaccenoyl-CoA

## Reactions
1. NADH + Dihydroxyacetone phosphate + Hydrogen Ion => NAD + Glycerol 3-phosphate; enzyme: Glycerol-3-phosphate dehydrogenase [NAD(+)], cytoplasmic (GPD1)
2. Glycerol 3-phosphate + cis-Vaccenoyl-CoA => Coenzyme A + LPA(18:1(11Z)/0:0); enzyme: Dihydroxyacetone phosphate acyltransferase (GNPAT)
3. Transport: LPA(18:1(11Z)/0:0) [Mitochondrial Outer Membrane] => LPA(18:1(11Z)/0:0) [Endoplasmic Reticulum Membrane]
4. Eicosadienoyl-CoA + LPA(18:1(11Z)/0:0) => Coenzyme A + PA(18:1(11Z)/20:2(11Z,14Z)); enzyme: 1-acyl-sn-glycerol-3-phosphate acyltransferase alpha (AGPAT1)
5. Water + PA(18:1(11Z)/20:2(11Z,14Z)) => DG(18:1(11Z)/20:2(11Z,14Z)/0:0) + Phosphate; enzyme: Lipin 1 (LPIN1)
6. DG(18:1(11Z)/20:2(11Z,14Z)/0:0) + Meadoyl-CoA => Coenzyme A + TG(18:1(11Z)/20:2(11Z,14Z)/20:3(5Z,8Z,11Z)); enzyme: Diacylglycerol O-acyltransferase 1 (DGAT1)

## Linked pathways
Glycolysis via Dihydroxyacetone phosphate